One subsystem of AGORA2 Escherichia coli 99 0672, a genome-scale metabolic model of Escherichia coli 99 0672, version 2.01: 7 reactions and 6 genes.

reaction | equation | compartment | EC | gene rule | PMID
carbamate hydro-lyase | Cyanate + Water → Carbamate | cytosol | 4.2.1.104 | WP_000616247.1 or BD83_RS23335 | -
carbamate hydro-lyase | Carbamate + 2 proton ⇌ Carbon dioxide + Ammonium | cytosol | 4.2.1.104 | BD83_RS23335 or WP_000616247.1 | -
Cyanate C-N-lyase | Cyanate + proton + Bicarbonate ⇌ Carbamate + Carbon dioxide | cytosol | - | BD83_RS23335 or WP_000616247.1 | -
NADH:hydroxylamine oxidoreductase | Water + Nicotinamide adenine dinucleotide + Ammonium ⇌ 2 proton + Hydroxylamine + Nicotinamide adenine dinucleotide - reduced | cytosol | - | WP_000458817.1 or BD83_RS20570 | -
nitric oxide dioxygenase | Nicotinamide adenine dinucleotide - reduced + 2 Nitric oxide + 2 O2 → proton + Nicotinamide adenine dinucleotide + 2 Nitrate | cytosol | 1.14.12.17 | 1005421.3.3294_88.peg | -
nitric oxide dioxygenase | Nicotinamide adenine dinucleotide phosphate - reduced + 2 Nitric oxide + 2 O2 → proton + Nicotinamide adenine dinucleotide phosphate + 2 Nitrate | cytosol | 1.14.12.17 | 1005421.3.3294_88.peg | -
Ureidoglycolate hydrolase | Water + 2 proton + (-)-Ureidoglycolate → Carbon dioxide + glyoxylate + 2 Ammonium | cytosol | 3.5.3.19 | BD83_RS22490 | -

Subsystem: Nitrogen metabolism